One subsystem of ST32113_grampos_2022gapclosed (jeremymchacon/comets_protocols), a genome-scale metabolic model of an organism or community that the file does not name: 16 reactions and 18 genes.
The model file names no subsystems; reactions are grouped by the subsystem or pathway that their identifiers have in BiGG, VMH, KEGG or MetaCyc, so a group may be only a fragment of its pathway.

reaction | equation | compartment | EC | gene rule | PMID
Allantoate amidinohydrolase  reversible | Allantoate + H2O <=> (-)-Ureidoglycolate + Urea | cytosol | 3.5.3.4 | G_ST2845490638 or ST2845497067 | -
Phosphoribosylpyrophosphate synthetase | ATP + Alpha-D-Ribose 5-phosphate <=> AMP + H+ + 5-Phospho-alpha-D-ribose 1-diphosphate | cytosol | 2.7.6.1 | ST2845497117 | -
ATP phosphoribosyltransferase | ATP + 5-Phospho-alpha-D-ribose 1-diphosphate => Diphosphate + 1-(5-Phosphoribosyl)-ATP | cytosol | 2.4.2.17 | ST2845493824 | -
Phosphoribosyl-ATP pyrophosphatase | H2O + 1-(5-Phosphoribosyl)-ATP => H+ + Diphosphate + 1-(5-Phosphoribosyl)-AMP | cytosol | 3.6.1.31 | ST2845493823 | -
Phosphoribosyl-AMP cyclohydrolase | H2O + 1-(5-Phosphoribosyl)-AMP => 1-(5-Phosphoribosyl)-5-[(5-phosphoribosylamino)methylideneamino]imidazole-4-carboxamide | cytosol | 3.5.4.19 | ST2845496558 | -
1-(5-phosphoribosyl)-5-[(5-phosphoribosylamino)methylideneamino)imidazole-4-carboxamide isomerase | 1-(5-Phosphoribosyl)-5-[(5-phosphoribosylamino)methylideneamino]imidazole-4-carboxamide <=> 5-[(5-phospho-1-deoxyribulos-1-ylamino)methylideneamino]-1-(5-phosphoribosyl)imidazole-4-carboxamide | cytosol | 5.3.1.16 | ST2845496562 | -
Imidazole-glycerol-3-phosphate synthase | L-Glutamine + 5-[(5-phospho-1-deoxyribulos-1-ylamino)methylideneamino]-1-(5-phosphoribosyl)imidazole-4-carboxamide => 5-Amino-1-(5-Phospho-D-ribosyl)imidazole-4-carboxamide + D-erythro-1-(Imidazol-4-yl)glycerol 3-phosphate + L-Glutamate + H+ | cytosol | 4.1.3.- | ST2845496560 | -
Imidazoleglycerol-phosphate dehydratase | D-erythro-1-(Imidazol-4-yl)glycerol 3-phosphate => H2O + 3-(Imidazol-4-yl)-2-oxopropyl phosphate | cytosol | 4.2.1.19 | ST2845496565 | -
Histidinol-phosphate transaminase | L-Glutamate + 3-(Imidazol-4-yl)-2-oxopropyl phosphate => 2-Oxoglutarate + L-Histidinol phosphate | cytosol | 2.6.1.9 | G_ST2845493469 or ST2845496374 or ST2845496566 | -
Histidinol-phosphatase | H2O + L-Histidinol phosphate => L-Histidinol + Phosphate | cytosol | 3.1.3.15 | ST2845490686 | -
Histidinol dehydrogenase | H2O + L-Histidinol + 2 Nicotinamide adenine dinucleotide => 3 H+ + L-Histidine + 2 Nicotinamide adenine dinucleotide - reduced | cytosol | 1.1.1.23 | ST2845496567 | -
Histidase r | L-Histidine => Ammonium + Urocanate | cytosol | 4.3.1.3 | ST2845492537 | -
Urocanase | H2O + Urocanate => 4-Imidazolone-5-propanoate | cytosol | 4.2.1.49 | ST2845497068 | -
Imidazolonepropionase | H2O + 4-Imidazolone-5-propanoate => H+ + N-Formimidoyl-L-glutamate | cytosol | 3.5.2.7 | ST2845497065 | -
FORGLUIH | 2 H+ + H2O + N-Formimidoyl-L-glutamate => Ammonia + N-Formyl-L-glutamate | cytosol | 3.5.3.13 | ST2845497066 | -
N-Formyl-L-glutamate amidohydrolase | H2O + N-Formyl-L-glutamate => Formate + L-Glutamate + 2 H+ | cytosol | 3.5.1.68 | - | -

Subsystem: Histidine metabolism